Prokaryote_Universal (emmamglass/reconstructor): cobalamin salvage (eukaryotic)
Organism: an organism or community that the file does not name
7 reactions.
The model file names no subsystems; reactions are grouped by the subsystem or pathway that their identifiers have in BiGG, VMH, KEGG or MetaCyc, so a group may be only a fragment of its pathway.

1. Cyanocobalamin Reductase (Cyanide-Eliminating) (rxn17259_c), EC 1.16.1.6
   NADP + HCN + Cbl <=> NADPH + Dicopac  (cytosol)

2. rxn44045_c, EC 1.16.1.6
   NADP + 2 HCN + 2 CPD-20917 <=> NADPH + H+ + 2 Dicopac + 2 RH  (cytosol)

3. rxn41469_c
   -His- + CPD-20918 <=> 2 RH + Methionine-synthase-cob-II-alamins  (cytosol)

4. rxn42319_c
   CPD-20918 <=> RH + CPD-20904  (cytosol)

5. rxn42654_c
   -His- + B12-Corrinoid-Adenosyltranferase <=> RH + B12-Methylmalonyl-CoA-Mutase  (cytosol)

6. rxn44082_c
   RH + CPD-20917 <=> CPD-20918  (cytosol)

7. Methionine Synthase Cob(Ii)Alamin Reductase (Methylating) (rxn17411_c), EC 1.16.1.8
   NADP + 2 S-Adenosyl-homocysteine + H+ + 2 METHIONINE-SYNTHASE-METHYLCOBALAMIN <=> NADPH + 2 S-Adenosyl-L-methionine + 2 Methionine-synthase-cob-II-alamins  (cytosol)